AGORA 1.03 Vibrio parahaemolyticus RIMD 2210633: Inositol phosphate metabolism
Organism: Vibrio parahaemolyticus RIMD 2210633
3 reactions and 1 gene.

reaction | equation | compartment | EC | gene rule | PMID
MI1PP: Myo-Inositol 1-Phosphatase | H2O + 1D-myo-inositol 1-phosphate(2-) -> myo-inositol + phosphate | cytosol | 3.1.3.25 | g.421.peg.4565 | -
MI3PP: Myo-Inositol 3-Phosphatase | H2O + 1D-myo-inositol 3-phosphate(2-) -> myo-inositol + phosphate | cytosol | 3.1.3.25 | g.421.peg.4565 | -
MI4PP: Myo-Inositol 4-Phosphatase | H2O + 1D-myo-inositol 4-phosphate(2-) -> myo-inositol + phosphate | cytosol | 3.1.3.25 | g.421.peg.4565 | -